Purine metabolism in Streptococcus pneumoniae (strain AP200) (part 2 of 4)
Subsystem of Path2Models BMID000000142041, a genome-scale metabolic model of Streptococcus pneumoniae (strain AP200). It holds 80 reactions and 2221 genes.
The model assigns no subsystems; reactions are grouped by the KEGG pathway of their KEGG reaction, so a group may be only a fragment of its pathway. Arrows are two-way because the pipeline did not curate directions.

- H2O + ATP <-> H(+) + ADP + phosphate in the intracellular. ATP phosphohydrolase (EC 3.6.3.6), encoded by SPAP_1343 or SPAP_1344 or SPAP_1345 or SPAP_1346 or SPAP_1347 or SPAP_1348 or SPAP_1349 or SPAP_1350 or MetaCyc_GHDB_1543_MONOMER or MetaCyc_GHDB_2247_MONOMER or MetaCyc_GHDB_11_MONOMER or MetaCyc_GHDB_11_MONOMER_100 or MetaCyc_GHDB_11_MONOMER_101 or MetaCyc_GHDB_11_MONOMER_102 or MetaCyc_GHDB_11_MONOMER_103 or MetaCyc_GHDB_11_MONOMER_104 or MetaCyc_GHDB_11_MONOMER_105 or MetaCyc_GHDB_11_MONOMER_106 or MetaCyc_GHDB_11_MONOMER_107 or MetaCyc_GHDB_11_MONOMER_108 or MetaCyc_GHDB_11_MONOMER_109 or MetaCyc_GHDB_11_MONOMER_110 or MetaCyc_GHDB_11_MONOMER_111 or MetaCyc_GHDB_11_MONOMER_112 or MetaCyc_GHDB_11_MONOMER_113 or MetaCyc_GHDB_11_MONOMER_114 or MetaCyc_GHDB_11_MONOMER_115 or MetaCyc_GHDB_11_MONOMER_116 or MetaCyc_GHDB_11_MONOMER_117 or MetaCyc_GHDB_11_MONOMER_118 or MetaCyc_GHDB_11_MONOMER_119 or MetaCyc_GHDB_11_MONOMER_120 or MetaCyc_GHDB_11_MONOMER_121 or MetaCyc_GHDB_11_MONOMER_122 or MetaCyc_GHDB_11_MONOMER_123 or MetaCyc_GHDB_11_MONOMER_124 or MetaCyc_GHDB_11_MONOMER_125 or MetaCyc_GHDB_11_MONOMER_126 or MetaCyc_GHDB_11_MONOMER_127 or MetaCyc_GHDB_11_MONOMER_128 or MetaCyc_GHDB_11_MONOMER_129 or MetaCyc_GHDB_11_MONOMER_130 or MetaCyc_GHDB_11_MONOMER_131 or MetaCyc_GHDB_11_MONOMER_132 or MetaCyc_GHDB_11_MONOMER_133 or MetaCyc_GHDB_11_MONOMER_134 or MetaCyc_GHDB_11_MONOMER_135 or MetaCyc_GHDB_11_MONOMER_136 or MetaCyc_GHDB_11_MONOMER_137 or MetaCyc_GHDB_11_MONOMER_138 or MetaCyc_GHDB_11_MONOMER_139 or MetaCyc_GHDB_11_MONOMER_140 or MetaCyc_GHDB_11_MONOMER_141 or MetaCyc_GHDB_11_MONOMER_142 or MetaCyc_GHDB_11_MONOMER_143 or MetaCyc_GHDB_11_MONOMER_144 or MetaCyc_GHDB_11_MONOMER_145 or MetaCyc_GHDB_11_MONOMER_146 or MetaCyc_GHDB_11_MONOMER_147 or MetaCyc_GHDB_11_MONOMER_148 or MetaCyc_GHDB_11_MONOMER_149 or MetaCyc_GHDB_11_MONOMER_150 or MetaCyc_GHDB_11_MONOMER_151 or MetaCyc_GHDB_11_MONOMER_152 or MetaCyc_GHDB_11_MONOMER_153 or MetaCyc_GHDB_11_MONOMER_154 or MetaCyc_GHDB_11_MONOMER_155 or MetaCyc_GHDB_11_MONOMER_156 or MetaCyc_GHDB_11_MONOMER_157 or MetaCyc_GHDB_11_MONOMER_158 or MetaCyc_GHDB_11_MONOMER_159 or MetaCyc_GHDB_11_MONOMER_160 or MetaCyc_GHDB_11_MONOMER_161 or MetaCyc_GHDB_11_MONOMER_162 or MetaCyc_GHDB_11_MONOMER_163 or MetaCyc_GHDB_11_MONOMER_164 or MetaCyc_GHDB_11_MONOMER_165 or MetaCyc_GHDB_11_MONOMER_166 or MetaCyc_GHDB_11_MONOMER_167 or MetaCyc_GHDB_11_MONOMER_168 or MetaCyc_GHDB_11_MONOMER_169 or MetaCyc_GHDB_11_MONOMER_170 or MetaCyc_GHDB_11_MONOMER_171 or MetaCyc_GHDB_11_MONOMER_172 or MetaCyc_GHDB_11_MONOMER_173 or MetaCyc_GHDB_11_MONOMER_174 or MetaCyc_GHDB_11_MONOMER_175 or MetaCyc_GHDB_11_MONOMER_176 or MetaCyc_GHDB_11_MONOMER_177 or MetaCyc_GHDB_11_MONOMER_178 or MetaCyc_GHDB_11_MONOMER_179 or MetaCyc_GHDB_11_MONOMER_180 or MetaCyc_GHDB_11_MONOMER_181 or MetaCyc_GHDB_11_MONOMER_182 or MetaCyc_GHDB_11_MONOMER_183 or MetaCyc_GHDB_11_MONOMER_184 or MetaCyc_GHDB_11_MONOMER_185 or MetaCyc_GHDB_11_MONOMER_186 or MetaCyc_GHDB_11_MONOMER_187 or MetaCyc_GHDB_11_MONOMER_188 or MetaCyc_GHDB_11_MONOMER_189 or MetaCyc_GHDB_11_MONOMER_190 or MetaCyc_GHDB_11_MONOMER_191 or MetaCyc_GHDB_11_MONOMER_192 or MetaCyc_GHDB_11_MONOMER_193 or MetaCyc_GHDB_11_MONOMER_194 or MetaCyc_GHDB_11_MONOMER_195 or MetaCyc_GHDB_11_MONOMER_196 or MetaCyc_GHDB_11_MONOMER_197 or MetaCyc_GHDB_11_MONOMER_198 or MetaCyc_GHDB_11_MONOMER_199 or MetaCyc_GHDB_11_MONOMER_200 or MetaCyc_GHDB_11_MONOMER_201 or MetaCyc_GHDB_11_MONOMER_202 or MetaCyc_GHDB_11_MONOMER_203 or MetaCyc_GHDB_11_MONOMER_204 or MetaCyc_GHDB_11_MONOMER_205 or MetaCyc_GHDB_11_MONOMER_206 or MetaCyc_GHDB_11_MONOMER_207 or MetaCyc_GHDB_11_MONOMER_208 or MetaCyc_GHDB_11_MONOMER_209 or MetaCyc_GHDB_11_MONOMER_210 or MetaCyc_GHDB_11_MONOMER_211 or MetaCyc_GHDB_11_MONOMER_212 or MetaCyc_GHDB_11_MONOMER_213 or MetaCyc_GHDB_11_MONOMER_214 or MetaCyc_GHDB_11_MONOMER_215 or MetaCyc_GHDB_11_MONOMER_216 or MetaCyc_GHDB_11_MONOMER_217 or MetaCyc_GHDB_11_MONOMER_218 or MetaCyc_GHDB_11_MONOMER_219 or MetaCyc_GHDB_11_MONOMER_220 or MetaCyc_GHDB_11_MONOMER_221 or MetaCyc_GHDB_11_MONOMER_222 or MetaCyc_GHDB_11_MONOMER_223 or MetaCyc_GHDB_11_MONOMER_224 or MetaCyc_GHDB_11_MONOMER_225 or MetaCyc_GHDB_11_MONOMER_226 or MetaCyc_GHDB_11_MONOMER_227 or MetaCyc_GHDB_11_MONOMER_228 or MetaCyc_GHDB_11_MONOMER_229 or MetaCyc_GHDB_11_MONOMER_230 or MetaCyc_GHDB_11_MONOMER_231 or MetaCyc_GHDB_11_MONOMER_232 or MetaCyc_GHDB_11_MONOMER_233 or MetaCyc_GHDB_11_MONOMER_234 or MetaCyc_GHDB_11_MONOMER_235 or MetaCyc_GHDB_11_MONOMER_236 or MetaCyc_GHDB_11_MONOMER_237 or MetaCyc_GHDB_11_MONOMER_238 or MetaCyc_GHDB_11_MONOMER_239 or MetaCyc_GHDB_11_MONOMER_240 or MetaCyc_GHDB_11_MONOMER_241 or MetaCyc_GHDB_11_MONOMER_242 or MetaCyc_GHDB_11_MONOMER_243 or MetaCyc_GHDB_11_MONOMER_244 or MetaCyc_GHDB_11_MONOMER_245 or MetaCyc_GHDB_11_MONOMER_246 or MetaCyc_GHDB_11_MONOMER_247 or MetaCyc_GHDB_11_MONOMER_248 or MetaCyc_GHDB_11_MONOMER_249 or MetaCyc_GHDB_11_MONOMER_250 or MetaCyc_GHDB_11_MONOMER_251 or MetaCyc_GHDB_11_MONOMER_252 or MetaCyc_GHDB_11_MONOMER_253 or MetaCyc_GHDB_11_MONOMER_254 or MetaCyc_GHDB_11_MONOMER_255 or MetaCyc_GHDB_11_MONOMER_256 or MetaCyc_GHDB_11_MONOMER_257 or MetaCyc_GHDB_11_MONOMER_258 or MetaCyc_GHDB_11_MONOMER_259 or MetaCyc_GHDB_11_MONOMER_260 or MetaCyc_GHDB_11_MONOMER_261 or MetaCyc_GHDB_11_MONOMER_262 or MetaCyc_GHDB_11_MONOMER_263 or MetaCyc_GHDB_11_MONOMER_264 or MetaCyc_GHDB_11_MONOMER_265 or MetaCyc_GHDB_11_MONOMER_266 or MetaCyc_GHDB_11_MONOMER_267 or MetaCyc_GHDB_11_MONOMER_268 or MetaCyc_GHDB_11_MONOMER_269 or MetaCyc_GHDB_11_MONOMER_270 or MetaCyc_GHDB_11_MONOMER_271 or MetaCyc_GHDB_11_MONOMER_272 or MetaCyc_GHDB_11_MONOMER_273 or MetaCyc_GHDB_11_MONOMER_274 or MetaCyc_GHDB_11_MONOMER_275 or MetaCyc_GHDB_11_MONOMER_276 or MetaCyc_GHDB_11_MONOMER_277 or MetaCyc_GHDB_11_MONOMER_278 or MetaCyc_GHDB_11_MONOMER_279 or MetaCyc_GHDB_11_MONOMER_280 or MetaCyc_GHDB_11_MONOMER_281 or MetaCyc_GHDB_11_MONOMER_282 or MetaCyc_GHDB_11_MONOMER_283 or MetaCyc_GHDB_11_MONOMER_284 or MetaCyc_GHDB_11_MONOMER_285 or MetaCyc_GHDB_11_MONOMER_286 or MetaCyc_GHDB_11_MONOMER_287 or MetaCyc_GHDB_11_MONOMER_288 or MetaCyc_GHDB_11_MONOMER_289 or MetaCyc_GHDB_11_MONOMER_290 or MetaCyc_GHDB_11_MONOMER_291 or MetaCyc_GHDB_11_MONOMER_292 or MetaCyc_GHDB_11_MONOMER_293 or MetaCyc_GHDB_11_MONOMER_294 or MetaCyc_GHDB_11_MONOMER_295 or MetaCyc_GHDB_11_MONOMER_296 or MetaCyc_GHDB_11_MONOMER_297 or MetaCyc_GHDB_11_MONOMER_298 or MetaCyc_GHDB_11_MONOMER_299 or MetaCyc_GHDB_11_MONOMER_300 or MetaCyc_GHDB_11_MONOMER_301 or MetaCyc_GHDB_11_MONOMER_302 or MetaCyc_GHDB_11_MONOMER_303 or MetaCyc_GHDB_11_MONOMER_304 or MetaCyc_GHDB_11_MONOMER_305 or MetaCyc_GHDB_11_MONOMER_306 or MetaCyc_GHDB_11_MONOMER_307 or MetaCyc_GHDB_11_MONOMER_308 or MetaCyc_GHDB_11_MONOMER_309 or MetaCyc_GHDB_11_MONOMER_310 or MetaCyc_GHDB_11_MONOMER_311 or MetaCyc_GHDB_11_MONOMER_312 or MetaCyc_GHDB_11_MONOMER_313 or MetaCyc_GHDB_11_MONOMER_314 or MetaCyc_GHDB_11_MONOMER_315 or MetaCyc_GHDB_11_MONOMER_316 or MetaCyc_GHDB_11_MONOMER_317 or MetaCyc_GHDB_11_MONOMER_318 or MetaCyc_GHDB_11_MONOMER_319 or MetaCyc_GHDB_11_MONOMER_320 or MetaCyc_GHDB_11_MONOMER_321 or MetaCyc_GHDB_11_MONOMER_322 or MetaCyc_GHDB_11_MONOMER_323 or MetaCyc_GHDB_11_MONOMER_324 or MetaCyc_GHDB_11_MONOMER_325 or MetaCyc_GHDB_11_MONOMER_326 or MetaCyc_GHDB_11_MONOMER_327 or MetaCyc_GHDB_11_MONOMER_328 or MetaCyc_GHDB_11_MONOMER_329 or MetaCyc_GHDB_11_MONOMER_330 or MetaCyc_GHDB_11_MONOMER_331 or MetaCyc_GHDB_11_MONOMER_332 or MetaCyc_GHDB_11_MONOMER_333 or MetaCyc_GHDB_11_MONOMER_334 or MetaCyc_GHDB_11_MONOMER_335 or MetaCyc_GHDB_11_MONOMER_336 or MetaCyc_GHDB_11_MONOMER_337 or MetaCyc_GHDB_11_MONOMER_338 or MetaCyc_GHDB_11_MONOMER_339 or MetaCyc_GHDB_11_MONOMER_340 or MetaCyc_GHDB_11_MONOMER_341 or MetaCyc_GHDB_11_MONOMER_342 or MetaCyc_GHDB_11_MONOMER_343 or MetaCyc_GHDB_11_MONOMER_344 or MetaCyc_GHDB_11_MONOMER_345 or MetaCyc_GHDB_11_MONOMER_346 or MetaCyc_GHDB_11_MONOMER_347 or MetaCyc_GHDB_11_MONOMER_348 or MetaCyc_GHDB_11_MONOMER_349 or MetaCyc_GHDB_11_MONOMER_350 or MetaCyc_GHDB_11_MONOMER_351 or MetaCyc_GHDB_11_MONOMER_352 or MetaCyc_GHDB_11_MONOMER_353 or MetaCyc_GHDB_11_MONOMER_354 or MetaCyc_GHDB_11_MONOMER_355 or MetaCyc_GHDB_11_MONOMER_356 or MetaCyc_GHDB_11_MONOMER_357 or MetaCyc_GHDB_11_MONOMER_358 or MetaCyc_GHDB_11_MONOMER_359 or MetaCyc_GHDB_11_MONOMER_360 or MetaCyc_GHDB_11_MONOMER_361 or MetaCyc_GHDB_11_MONOMER_362 or MetaCyc_GHDB_11_MONOMER_363 or MetaCyc_GHDB_11_MONOMER_364 or MetaCyc_GHDB_11_MONOMER_365 or MetaCyc_GHDB_11_MONOMER_366 or MetaCyc_GHDB_11_MONOMER_367 or MetaCyc_GHDB_11_MONOMER_368 or MetaCyc_GHDB_11_MONOMER_369 or MetaCyc_GHDB_11_MONOMER_370 or MetaCyc_GHDB_11_MONOMER_371 or MetaCyc_GHDB_11_MONOMER_372 or MetaCyc_GHDB_11_MONOMER_373 or MetaCyc_GHDB_11_MONOMER_374 or MetaCyc_GHDB_11_MONOMER_375 or MetaCyc_GHDB_11_MONOMER_376 or MetaCyc_GHDB_11_MONOMER_377 or MetaCyc_GHDB_11_MONOMER_378 or MetaCyc_GHDB_11_MONOMER_379 or MetaCyc_GHDB_11_MONOMER_380 or MetaCyc_GHDB_11_MONOMER_381 or MetaCyc_GHDB_11_MONOMER_382 or MetaCyc_GHDB_11_MONOMER_383 or MetaCyc_GHDB_11_MONOMER_384 or MetaCyc_GHDB_11_MONOMER_385 or MetaCyc_GHDB_11_MONOMER_386 or MetaCyc_GHDB_11_MONOMER_387 or MetaCyc_GHDB_11_MONOMER_388 or MetaCyc_GHDB_11_MONOMER_389 or MetaCyc_GHDB_11_MONOMER_390 or MetaCyc_GHDB_11_MONOMER_391 or MetaCyc_GHDB_11_MONOMER_392 or MetaCyc_GHDB_11_MONOMER_393 or MetaCyc_GHDB_11_MONOMER_394 or MetaCyc_GHDB_11_MONOMER_395 or MetaCyc_GHDB_11_MONOMER_396 or MetaCyc_GHDB_11_MONOMER_397 or MetaCyc_GHDB_11_MONOMER_398 or MetaCyc_GHDB_11_MONOMER_399 or MetaCyc_GHDB_11_MONOMER_400 or MetaCyc_GHDB_11_MONOMER_401 or MetaCyc_GHDB_11_MONOMER_402 or MetaCyc_GHDB_11_MONOMER_403 or MetaCyc_GHDB_11_MONOMER_404 or MetaCyc_GHDB_11_MONOMER_405 or MetaCyc_GHDB_11_MONOMER_406 or MetaCyc_GHDB_11_MONOMER_407 or MetaCyc_GHDB_11_MONOMER_408 or MetaCyc_GHDB_11_MONOMER_409 or MetaCyc_GHDB_11_MONOMER_410 or MetaCyc_GHDB_11_MONOMER_411 or MetaCyc_GHDB_11_MONOMER_412 or MetaCyc_GHDB_11_MONOMER_413 or MetaCyc_GHDB_11_MONOMER_414 or MetaCyc_GHDB_11_MONOMER_415 or MetaCyc_GHDB_11_MONOMER_416 or MetaCyc_GHDB_11_MONOMER_417 or MetaCyc_GHDB_11_MONOMER_418 or MetaCyc_GHDB_11_MONOMER_419 or MetaCyc_GHDB_11_MONOMER_420 or MetaCyc_GHDB_11_MONOMER_421 or MetaCyc_GHDB_11_MONOMER_422 or MetaCyc_GHDB_11_MONOMER_423 or MetaCyc_GHDB_11_MONOMER_424 or MetaCyc_GHDB_11_MONOMER_425 or MetaCyc_GHDB_11_MONOMER_426 or MetaCyc_GHDB_11_MONOMER_427 or MetaCyc_GHDB_11_MONOMER_428 or MetaCyc_GHDB_11_MONOMER_429 or MetaCyc_GHDB_11_MONOMER_430 or MetaCyc_GHDB_11_MONOMER_431 or MetaCyc_GHDB_11_MONOMER_432 or MetaCyc_GHDB_11_MONOMER_433 or MetaCyc_GHDB_11_MONOMER_434 or MetaCyc_GHDB_11_MONOMER_435 or MetaCyc_GHDB_11_MONOMER_436 or MetaCyc_GHDB_11_MONOMER_437 or MetaCyc_GHDB_11_MONOMER_438 or MetaCyc_GHDB_11_MONOMER_439 or MetaCyc_GHDB_11_MONOMER_440 or MetaCyc_GHDB_11_MONOMER_441 or MetaCyc_GHDB_11_MONOMER_442 or MetaCyc_GHDB_11_MONOMER_443 or MetaCyc_GHDB_11_MONOMER_444 or MetaCyc_GHDB_11_MONOMER_445 or MetaCyc_GHDB_11_MONOMER_446 or MetaCyc_GHDB_11_MONOMER_447 or MetaCyc_GHDB_11_MONOMER_448 or MetaCyc_GHDB_11_MONOMER_449 or MetaCyc_GHDB_11_MONOMER_450 or MetaCyc_GHDB_11_MONOMER_451 or MetaCyc_GHDB_11_MONOMER_452 or MetaCyc_GHDB_11_MONOMER_453 or MetaCyc_GHDB_11_MONOMER_454 or MetaCyc_GHDB_11_MONOMER_455 or MetaCyc_GHDB_11_MONOMER_456 or MetaCyc_GHDB_11_MONOMER_457 or MetaCyc_GHDB_11_MONOMER_458 or MetaCyc_GHDB_11_MONOMER_459 or MetaCyc_GHDB_11_MONOMER_460 or MetaCyc_GHDB_11_MONOMER_461 or MetaCyc_GHDB_11_MONOMER_462 or MetaCyc_GHDB_11_MONOMER_463 or MetaCyc_GHDB_11_MONOMER_464 or MetaCyc_GHDB_11_MONOMER_465 or MetaCyc_GHDB_11_MONOMER_466 or MetaCyc_GHDB_11_MONOMER_467 or MetaCyc_GHDB_11_MONOMER_468 or MetaCyc_GHDB_11_MONOMER_469 or MetaCyc_GHDB_11_MONOMER_470 or MetaCyc_GHDB_11_MONOMER_471 or MetaCyc_GHDB_11_MONOMER_472 or MetaCyc_GHDB_11_MONOMER_473 or MetaCyc_GHDB_11_MONOMER_474 or MetaCyc_GHDB_11_MONOMER_475 or MetaCyc_GHDB_11_MONOMER_476 or MetaCyc_GHDB_11_MONOMER_477 or MetaCyc_GHDB_11_MONOMER_478 or MetaCyc_GHDB_11_MONOMER_479 or MetaCyc_GHDB_11_MONOMER_480 or MetaCyc_GHDB_11_MONOMER_481 or MetaCyc_GHDB_11_MONOMER_482 or MetaCyc_GHDB_11_MONOMER_483 or MetaCyc_GHDB_11_MONOMER_484 or MetaCyc_GHDB_11_MONOMER_485 or MetaCyc_GHDB_11_MONOMER_486 or MetaCyc_GHDB_11_MONOMER_487 or MetaCyc_GHDB_11_MONOMER_488 or MetaCyc_GHDB_11_MONOMER_489 or MetaCyc_GHDB_11_MONOMER_490 or MetaCyc_GHDB_11_MONOMER_491 or MetaCyc_GHDB_11_MONOMER_492 or MetaCyc_GHDB_11_MONOMER_493 or MetaCyc_GHDB_11_MONOMER_494 or MetaCyc_GHDB_11_MONOMER_495 or MetaCyc_GHDB_11_MONOMER_496 or MetaCyc_GHDB_11_MONOMER_497 or MetaCyc_GHDB_11_MONOMER_498 or MetaCyc_GHDB_11_MONOMER_499 or MetaCyc_GHDB_11_MONOMER_500 or MetaCyc_GHDB_11_MONOMER_501 or MetaCyc_GHDB_11_MONOMER_502 or MetaCyc_GHDB_11_MONOMER_503 or MetaCyc_GHDB_11_MONOMER_504 or MetaCyc_GHDB_11_MONOMER_505 or MetaCyc_GHDB_11_MONOMER_506 or MetaCyc_GHDB_11_MONOMER_507 or MetaCyc_GHDB_11_MONOMER_508 or MetaCyc_GHDB_11_MONOMER_509 or MetaCyc_GHDB_11_MONOMER_510 or MetaCyc_GHDB_11_MONOMER_511 or MetaCyc_GHDB_11_MONOMER_512 or MetaCyc_GHDB_11_MONOMER_513 or MetaCyc_GHDB_11_MONOMER_514 or MetaCyc_GHDB_11_MONOMER_515 or MetaCyc_GHDB_11_MONOMER_516 or MetaCyc_GHDB_11_MONOMER_517 or MetaCyc_GHDB_11_MONOMER_518 or MetaCyc_GHDB_11_MONOMER_519 or MetaCyc_GHDB_11_MONOMER_520 or MetaCyc_GHDB_11_MONOMER_521 or MetaCyc_GHDB_11_MONOMER_522 or MetaCyc_GHDB_11_MONOMER_523 or MetaCyc_GHDB_11_MONOMER_524 or MetaCyc_GHDB_11_MONOMER_525 or MetaCyc_GHDB_11_MONOMER_526 or MetaCyc_GHDB_11_MONOMER_527 or MetaCyc_GHDB_11_MONOMER_528 or MetaCyc_GHDB_11_MONOMER_529 or MetaCyc_GHDB_11_MONOMER_530 or MetaCyc_GHDB_11_MONOMER_531 or MetaCyc_GHDB_11_MONOMER_532 or MetaCyc_GHDB_11_MONOMER_533 or MetaCyc_GHDB_11_MONOMER_534 or MetaCyc_GHDB_11_MONOMER_535 or MetaCyc_GHDB_11_MONOMER_536 or MetaCyc_GHDB_11_MONOMER_537 or MetaCyc_GHDB_11_MONOMER_538 or MetaCyc_GHDB_11_MONOMER_539 or MetaCyc_GHDB_11_MONOMER_540 or MetaCyc_GHDB_11_MONOMER_541 or MetaCyc_GHDB_11_MONOMER_542 or MetaCyc_GHDB_11_MONOMER_543 or MetaCyc_GHDB_11_MONOMER_544 or MetaCyc_GHDB_11_MONOMER_545 or MetaCyc_GHDB_11_MONOMER_546 or MetaCyc_GHDB_11_MONOMER_547 or MetaCyc_GHDB_11_MONOMER_548 or MetaCyc_GHDB_11_MONOMER_549 or MetaCyc_GHDB_11_MONOMER_550 or MetaCyc_GHDB_11_MONOMER_551 or MetaCyc_GHDB_11_MONOMER_552 or MetaCyc_GHDB_11_MONOMER_553 or MetaCyc_GHDB_11_MONOMER_554 or MetaCyc_GHDB_11_MONOMER_555 or MetaCyc_GHDB_11_MONOMER_556 or MetaCyc_GHDB_11_MONOMER_557 or MetaCyc_GHDB_11_MONOMER_558 or MetaCyc_GHDB_11_MONOMER_559 or MetaCyc_GHDB_11_MONOMER_560 or MetaCyc_GHDB_11_MONOMER_561 or MetaCyc_GHDB_11_MONOMER_562 or MetaCyc_GHDB_11_MONOMER_563 or MetaCyc_GHDB_11_MONOMER_564 or MetaCyc_GHDB_11_MONOMER_565 or MetaCyc_GHDB_11_MONOMER_566 or MetaCyc_GHDB_11_MONOMER_567 or MetaCyc_GHDB_11_MONOMER_568 or MetaCyc_GHDB_11_MONOMER_569 or MetaCyc_GHDB_11_MONOMER_570 or MetaCyc_GHDB_11_MONOMER_571 or MetaCyc_GHDB_11_MONOMER_572 or MetaCyc_GHDB_11_MONOMER_573 or MetaCyc_GHDB_11_MONOMER_574 or MetaCyc_GHDB_11_MONOMER_575 or MetaCyc_GHDB_11_MONOMER_576 or MetaCyc_GHDB_11_MONOMER_577 or MetaCyc_GHDB_11_MONOMER_578 or MetaCyc_GHDB_11_MONOMER_579 or MetaCyc_GHDB_11_MONOMER_580 or MetaCyc_GHDB_11_MONOMER_581 or MetaCyc_GHDB_11_MONOMER_582 or MetaCyc_GHDB_11_MONOMER_583 or MetaCyc_GHDB_11_MONOMER_584 or MetaCyc_GHDB_11_MONOMER_585 or MetaCyc_GHDB_11_MONOMER_586 or MetaCyc_GHDB_11_MONOMER_587 or MetaCyc_GHDB_11_MONOMER_588 or MetaCyc_GHDB_11_MONOMER_589 or MetaCyc_GHDB_11_MONOMER_590 or MetaCyc_GHDB_11_MONOMER_591 or MetaCyc_GHDB_11_MONOMER_592 or MetaCyc_GHDB_11_MONOMER_593 or MetaCyc_GHDB_11_MONOMER_594 or MetaCyc_GHDB_11_MONOMER_595 or MetaCyc_GHDB_11_MONOMER_596 or MetaCyc_GHDB_11_MONOMER_597 or MetaCyc_GHDB_11_MONOMER_598 or MetaCyc_GHDB_11_MONOMER_599 or MetaCyc_GHDB_11_MONOMER_600 or MetaCyc_GHDB_11_MONOMER_601 or MetaCyc_GHDB_11_MONOMER_602 or MetaCyc_GHDB_11_MONOMER_603 or MetaCyc_GHDB_11_MONOMER_604 or MetaCyc_GHDB_11_MONOMER_605 or MetaCyc_GHDB_11_MONOMER_606 or MetaCyc_GHDB_11_MONOMER_607 or MetaCyc_GHDB_11_MONOMER_608 or MetaCyc_GHDB_11_MONOMER_609 or MetaCyc_GHDB_11_MONOMER_610 or MetaCyc_GHDB_11_MONOMER_611 or MetaCyc_GHDB_11_MONOMER_612 or MetaCyc_GHDB_11_MONOMER_613 or MetaCyc_GHDB_11_MONOMER_614 or MetaCyc_GHDB_11_MONOMER_615 or MetaCyc_GHDB_11_MONOMER_616 or MetaCyc_GHDB_11_MONOMER_617 or MetaCyc_GHDB_11_MONOMER_618 or MetaCyc_GHDB_11_MONOMER_619 or MetaCyc_GHDB_11_MONOMER_620 or MetaCyc_GHDB_11_MONOMER_621 or MetaCyc_GHDB_11_MONOMER_622 or MetaCyc_GHDB_11_MONOMER_623 or MetaCyc_GHDB_11_MONOMER_624 or MetaCyc_GHDB_11_MONOMER_625 or MetaCyc_GHDB_11_MONOMER_626 or MetaCyc_GHDB_11_MONOMER_627 or MetaCyc_GHDB_11_MONOMER_628 or MetaCyc_GHDB_11_MONOMER_629 or MetaCyc_GHDB_11_MONOMER_630 or MetaCyc_GHDB_11_MONOMER_631 or MetaCyc_GHDB_11_MONOMER_632 or MetaCyc_GHDB_11_MONOMER_633 or MetaCyc_GHDB_11_MONOMER_634 or MetaCyc_GHDB_11_MONOMER_635 or MetaCyc_GHDB_11_MONOMER_636 or MetaCyc_GHDB_11_MONOMER_637 or MetaCyc_GHDB_11_MONOMER_638 or MetaCyc_GHDB_11_MONOMER_639 or MetaCyc_GHDB_11_MONOMER_640 or MetaCyc_GHDB_11_MONOMER_641 or MetaCyc_GHDB_11_MONOMER_642 or MetaCyc_GHDB_11_MONOMER_643 or MetaCyc_GHDB_11_MONOMER_644 or MetaCyc_GHDB_11_MONOMER_645 or MetaCyc_GHDB_11_MONOMER_646 or MetaCyc_GHDB_11_MONOMER_647 or MetaCyc_GHDB_11_MONOMER_648 or MetaCyc_GHDB_11_MONOMER_649 or MetaCyc_GHDB_11_MONOMER_650 or MetaCyc_GHDB_11_MONOMER_651 or MetaCyc_GHDB_11_MONOMER_652 or MetaCyc_GHDB_11_MONOMER_653 or MetaCyc_GHDB_11_MONOMER_654 or MetaCyc_GHDB_11_MONOMER_655 or MetaCyc_GHDB_11_MONOMER_656 or MetaCyc_GHDB_11_MONOMER_657 or MetaCyc_GHDB_11_MONOMER_658 or MetaCyc_GHDB_11_MONOMER_659 or MetaCyc_GHDB_11_MONOMER_660 or MetaCyc_GHDB_11_MONOMER_661 or MetaCyc_GHDB_11_MONOMER_662 or MetaCyc_GHDB_11_MONOMER_663 or MetaCyc_GHDB_11_MONOMER_664 or MetaCyc_GHDB_11_MONOMER_665 or MetaCyc_GHDB_11_MONOMER_666 or MetaCyc_GHDB_11_MONOMER_667 or MetaCyc_GHDB_11_MONOMER_668 or MetaCyc_GHDB_11_MONOMER_669 or MetaCyc_GHDB_11_MONOMER_670 or MetaCyc_GHDB_11_MONOMER_671 or MetaCyc_GHDB_11_MONOMER_672 or MetaCyc_GHDB_11_MONOMER_673 or MetaCyc_GHDB_11_MONOMER_674 or MetaCyc_GHDB_11_MONOMER_675 or MetaCyc_GHDB_11_MONOMER_676 or MetaCyc_GHDB_11_MONOMER_677 or MetaCyc_GHDB_11_MONOMER_678 or MetaCyc_GHDB_11_MONOMER_679 or MetaCyc_GHDB_11_MONOMER_680 or MetaCyc_GHDB_11_MONOMER_681 or MetaCyc_GHDB_11_MONOMER_682 or MetaCyc_GHDB_11_MONOMER_683 or MetaCyc_GHDB_11_MONOMER_684 or MetaCyc_GHDB_11_MONOMER_685 or MetaCyc_GHDB_11_MONOMER_686 or MetaCyc_GHDB_11_MONOMER_687 or MetaCyc_GHDB_11_MONOMER_688 or MetaCyc_GHDB_11_MONOMER_689 or MetaCyc_GHDB_11_MONOMER_690 or MetaCyc_GHDB_11_MONOMER_691 or MetaCyc_GHDB_11_MONOMER_692 or MetaCyc_GHDB_11_MONOMER_693 or MetaCyc_GHDB_11_MONOMER_694 or MetaCyc_GHDB_11_MONOMER_695 or MetaCyc_GHDB_11_MONOMER_696 or MetaCyc_GHDB_11_MONOMER_697 or MetaCyc_GHDB_11_MONOMER_698 or MetaCyc_GHDB_11_MONOMER_699 or MetaCyc_GHDB_11_MONOMER_700 or MetaCyc_GHDB_11_MONOMER_701 or MetaCyc_GHDB_11_MONOMER_702 or MetaCyc_GHDB_11_MONOMER_703 or MetaCyc_GHDB_11_MONOMER_704 or MetaCyc_GHDB_11_MONOMER_705 or MetaCyc_GHDB_11_MONOMER_706 or MetaCyc_GHDB_11_MONOMER_707 or MetaCyc_GHDB_11_MONOMER_708 or MetaCyc_GHDB_11_MONOMER_709 or MetaCyc_GHDB_11_MONOMER_710 or MetaCyc_GHDB_11_MONOMER_711 or MetaCyc_GHDB_11_MONOMER_712 or MetaCyc_GHDB_11_MONOMER_713 or MetaCyc_GHDB_11_MONOMER_714 or MetaCyc_GHDB_11_MONOMER_715 or MetaCyc_GHDB_11_MONOMER_716 or MetaCyc_GHDB_11_MONOMER_717 or MetaCyc_GHDB_11_MONOMER_718 or MetaCyc_GHDB_11_MONOMER_719 or MetaCyc_GHDB_11_MONOMER_720 or MetaCyc_GHDB_11_MONOMER_721 or MetaCyc_GHDB_11_MONOMER_722 or MetaCyc_GHDB_11_MONOMER_723 or MetaCyc_GHDB_11_MONOMER_724 or MetaCyc_GHDB_11_MONOMER_725 or MetaCyc_GHDB_11_MONOMER_726 or MetaCyc_GHDB_11_MONOMER_727 or MetaCyc_GHDB_11_MONOMER_728 or MetaCyc_GHDB_11_MONOMER_729 or MetaCyc_GHDB_11_MONOMER_730 or MetaCyc_GHDB_11_MONOMER_731 or MetaCyc_GHDB_11_MONOMER_732 or MetaCyc_GHDB_11_MONOMER_733 or MetaCyc_GHDB_11_MONOMER_734